Reactions with no subsystem in Salmonella paratyphi A (strain AKU_12601) (part 5 of 6)
Subsystem of Path2Models BMID000000141324, a genome-scale metabolic model of Salmonella paratyphi A (strain AKU_12601). It holds 889 reactions and 579 genes.

581. MNXR22552_i, EC 1.1.1.-
   NADH(2-) + CO(2) + D-ribulose 5-phosphate(2-) <=> 6-phosphonatooxy-D-gluconate + NAD(+)  (intracellular)

582. 4-(phosphonooxy)threonine:NAD oxidoreductase (MNXR16307_i), EC 1.1.1.262
   NADH(2-) + 3-ammonio-2-oxopropyl phosphate(1-) + CO(2) <=> 4-(phosphonooxy)-L-threonine + NAD(+)  (intracellular)
   Genes: MetaCyc_GH9O_115_MONOMER or MetaCyc_GH9O_201_MONOMER

583. MNXR61444_i, EC 1.1.1.211, 1.1.1.35
   H(+) + NADH(2-) + 3-oxo-fatty acyl-CoA(4-) <=> a (3S)-3-hydroxyacyl-CoA + NAD(+)  (intracellular)
   Genes: MetaCyc_GH9O_4929_MONOMER

584. MNXR20333_i, EC 4.2.1.17, 4.2.1.74
   H2O + a trans-2-enoyl-CoA <=> a (3S)-3-hydroxyacyl-CoA  (intracellular)
   Genes: MetaCyc_GH9O_577_MONOMER

585. MNXR20609_i, EC 5.1.2.3
   a (3R)-3-hydroxyacyl-CoA <=> a (3S)-3-hydroxyacyl-CoA  (intracellular)
   Genes: MetaCyc_GH9O_4929_MONOMER

586. MNXR22918_i, EC 1.8.1.4
   H(+) + NADH(2-) + an [apo BCAA dehydrogenase E2 protein] N6-lipoyl-L-lysine <=> an [apo BCAA dehydrogenase E2 protein] N6-dihydrolipoyl-L-lysine + NAD(+)  (intracellular)
   Genes: MetaCyc_GH9O_191_MONOMER

587. MNXR61473_i, EC 1.8.1.4
   H(+) + NADH(2-) + a [lipoyl-carrier protein] N6-lipoyl-L-lysine <=> a [lipoyl-carrier protein] N6-dihydrolipoyl-L-lysine + NAD(+)  (intracellular)
   Genes: MetaCyc_GH9O_191_MONOMER

588. RXN-13872
   NAD(+) <=> cyclic ADP-ribose: C15H20N5O13P2 + nicotinamide  (intracellular)

589. RXN-13873
   cyclic ADP-ribose: C15H20N5O13P2 + H2O <=> ADP-D-ribose + H(+)  (intracellular)

590. Dihydrolipoamide:NAD+ oxidoreductase (MNXR55548_i), EC 1.8.1.4
   H(+) + NADH(2-) + lipoamide <=> (R)-dihydrolipoamide + NAD(+)  (intracellular)
   Genes: MetaCyc_GH9O_191_MONOMER

591. MNXR22345_i, EC 1.1.1.35
   H(+) + NADH(2-) + 3-[(3aS,4S,5R,7aS)-5-hydroxy-7a-methyl-1-oxo-octahydro-1H-inden-4-yl]-3-oxopropanoyl-CoA <=> NAD(+) + 3-[(3aS,4S,5R,7aS)-5-hydroxy-7a-methyl-1-oxo-octahydro-1H-inden-4-yl]-3-hydroxypropanoyl-CoA  (intracellular)

592. MNXR22344_i, EC 4.2.1.-
   H2O + (2E)-3-[(3aS,4S,5R,7aS)-5-hydroxy-7a-methyl-1-oxo-octahydro-1H-inden-4-yl]prop-2-enoyl-CoA <=> 3-[(3aS,4S,5R,7aS)-5-hydroxy-7a-methyl-1-oxo-octahydro-1H-inden-4-yl]-3-hydroxypropanoyl-CoA  (intracellular)

593. acetyl-CoA:acetoin O-acetyltransferase (MNXR9077_i), EC 2.3.1.190
   H(+) + NADH(2-) + acetyl-CoA(4-) + acetaldehyde <=> CoA + acetoin + NAD(+)  (intracellular)
   Genes: MetaCyc_GH9O_845_MONOMER

594. MNXR24085_i, EC 1.14.13.1
   2 H(+) + NADH(2-) + 5-chlorosalicylate + dioxygen <=> CO(2) + H2O + 4-chlorocatechol + NAD(+)  (intracellular)
   Genes: MetaCyc_GH9O_839_MONOMER

595. MNXR24084_i, EC 1.14.13.1
   2 H(+) + NADH(2-) + 4-chlorosalicylate + dioxygen <=> CO(2) + H2O + 4-chlorocatechol + NAD(+)  (intracellular)
   Genes: MetaCyc_GH9O_839_MONOMER

596. MNXR37884_i, EC 2.3.1.41
   CO(2) + a 3-oxo-myristoyl-[acp] + holo-[acyl-carrier protein] <=> a dodecanoyl-[acp] + a malonyl-[acp]  (intracellular)

597. MNXR37883_i, EC 2.3.1.41
   CO(2) + a 3-oxo-dodecanoyl-[acp] + holo-[acyl-carrier protein] <=> a decanoyl-[acp] + a malonyl-[acp]  (intracellular)

598. MNXR37881_i, EC 2.3.1.41
   CO(2) + a 3-oxo-octanoyl-[acp] + holo-[acyl-carrier protein] <=> a malonyl-[acp] + a hexanoyl-[acp]  (intracellular)

599. MNXR37315_i, EC 2.3.1.41
   a 3-oxo-cis-Δ7-tetradecenoyl-[acp] + CO(2) + holo-[acyl-carrier protein] <=> a cis-Δ5-dodecenoyl-[acp] + a malonyl-[acp]  (intracellular)

600. MNXR24132_i, EC 1.3.1.10
   H(+) + a trans-Δ3-cis-Δ5-dodecenoyl-[acp] + NADPH <=> a cis-Δ5-dodecenoyl-[acp] + NADP(+)  (intracellular)

601. MNXR32099_i, EC 1.3.1.54
   H(+) + NADPH + precorrin-6A <=> NADP(+) + precorrin-6B  (intracellular)
   Genes: MetaCyc_GH9O_1077_MONOMER

602. nitric oxide, NADPH2:oxygen oxidoreductase (MNXR3850_i), EC 1.14.12.17
   H(+) + 2 nitrate + NADP(+) <=> 2 nitric oxide + 2 dioxygen + NADPH  (intracellular)
   Genes: MetaCyc_GH9O_371_MONOMER

603. MNXR22275_i, EC 1.7.9.-
   H2O + 2 an oxidized pseudoazurin + dinitrogen oxide <=> 2 H(+) + a reduced pseudoazurin + 2 nitric oxide  (intracellular)
   Genes: MetaCyc_GH9O_3524_MONOMER

604. MNXR62050_i, EC 1.7.2.5
   H2O + 2 ferricytochrome c + dinitrogen oxide <=> 2 H(+) + 2 a reduced c-type cytochrome + 2 nitric oxide  (intracellular)
   Genes: MetaCyc_GH9O_3523_MONOMER or MetaCyc_GH9O_3524_MONOMER

605. MNXR61999_i, EC 1.1.2.3
   (S)-lactate + 2 ferricytochrome c <=> 2 a reduced c-type cytochrome + pyruvate  (intracellular)
   Genes: MetaCyc_GH9O_4579_MONOMER

606. MNXR63083_i, EC 1.7.2.-
   3 H(+) + a reduced c-type cytochrome + nitric oxide <=> ferricytochrome c + hydroxylamine  (intracellular)

607. MNXR61914_i, EC 1.9.3.1
   2 H2O + 4 ferricytochrome c <=> 4 a reduced c-type cytochrome + dioxygen  (intracellular)

608. MNXR62554_i, EC 1.7.2.4
   H2O + 2 ferricytochrome c + dinitrogen <=> 2 H(+) + 2 a reduced c-type cytochrome + dinitrogen oxide  (intracellular)

609. MNXR61471_i, EC 1.7.2.2
   7 H(+) + nitrite + 6 a reduced c-type cytochrome <=> NH4(+) + 2 H2O + 6 ferricytochrome c  (intracellular)
   Genes: MetaCyc_GH9O_4314_MONOMER

610. MNXR62051_i, EC 1.7.2.1
   H2O + nitric oxide + ferricytochrome c <=> 2 H(+) + nitrite + a reduced c-type cytochrome  (intracellular)
   Genes: MetaCyc_GH9O_4314_MONOMER

611. MNXR62049_i, EC 1.9.6.1
   nitrite + ferricytochrome <=> nitrate + ferrocytochrome  (intracellular)
   Genes: MetaCyc_GH9O_731_MONOMER

612. MNXR24220_i, EC 1.7.2.2
   7 H(+) + nitrite + 6 a reduced cytochrome c552 <=> 6 an oxidized cytochrome c552 + NH4(+) + 2 H2O  (intracellular)
   Genes: MetaCyc_GH9O_4314_MONOMER or MetaCyc_GH9O_5266_MONOMER

613. MNXR24226_i
   H(+) + NH4(+) <=> NH4(+)  (intracellular)

614. MNXR21397_i, EC 6.3.1.-
   H(+) + diphosphate(3-) + N-acetylmuramoyl-L-alanyl-D-isoglutaminyl-N-(β-D-asparaginyl)-L-lysyl-D-alanyl-D-alanine-diphosphoundecaprenyl-N-acetylglucosamine + AMP <=> N-acetylmuramoyl-L-alanyl-D-isoglutaminyl-N-(β-D-asparatyl)-L-lysyl-D-alanyl-D-alanine-diphosphoundecaprenyl-N-acetylglucosamine + NH4(+) + ATP  (intracellular)
   Genes: MetaCyc_GH9O_4811_MONOMER

615. MNXR57681_i, EC 3.5.1.-, 3.5.1.19
   pyrazinecarboxamide + H2O <=> pyrazine-2-carboxylate + NH4(+)  (intracellular)
   Genes: MetaCyc_GH9O_2048_MONOMER

616. MNXR37222_i, EC 2.5.1.61
   4 H(+) + H2O + 4 porphobilinogen(1-) <=> 4 H(+) + 4 NH4(+) + hydroxymethylbilane  (intracellular)
   Genes: MetaCyc_GH9O_4876_MONOMER

617. MNXR32575_i, EC 4.2.1.75
   H2O + uroporphyrinogen III(8-) <=> hydroxymethylbilane  (intracellular)
   Genes: MetaCyc_GH9O_4875_MONOMER

618. MNXR24109_i, EC 3.5.4.-
   H2O + [tRNAArg2]-adenosine34 <=> NH4(+) + [tRNAArg2]-inosine34  (intracellular)
   Genes: MetaCyc_GH9O_356_MONOMER

619. MNXR63351_i
   2 H(+) + H2O + dioxygen + 4-Imidazolone-5-propanoate <=> NH4(+) + formate + 4-oxoglutaramate  (intracellular)

620. MNXR37985_i
   H2O + 4-deoxy-4-formamido-α-L-arabinopyranosyl ditrans,octacis-undecaprenyl phosphate <=> 4-amino-4-deoxy-alpha-L-arabinopyranosyl ditrans,octacis-undecaprenyl phosphate + formate  (intracellular)

621. MNXR63857_i, EC 2.4.2.43
   2 4-amino-4-deoxy-alpha-L-arabinopyranosyl ditrans,octacis-undecaprenyl phosphate + Kdo2-lipid A(6-) <=> (beta-L-Ara4N)2-(KDO)2-lipid A(2-) + 2 ditrans,octacis-undecaprenyl phosphate  (intracellular)
   Genes: MetaCyc_GH9O_678_MONOMER

622. MNXR63867_i, EC 2.7.8.30
   UDP + 4-deoxy-4-formamido-α-L-arabinopyranosyl ditrans,octacis-undecaprenyl phosphate <=> UDP-4-deoxy-4-formamido-beta-L-arabinose + ditrans,octacis-undecaprenyl phosphate  (intracellular)
   Genes: MetaCyc_GH9O_681_MONOMER

623. glycinamide ribonucleotide transformylase (MNXR2552_i), EC 2.1.2.-
   H(+) + N(2)-formyl-N(1)-(5-phospho-D-ribosyl)glycinamide(2-) + ADP + phosphate <=> ATP + formate + N(1)-(5-phospho-D-ribosyl)glycinamide(1-)  (intracellular)
   Genes: MetaCyc_GH9O_442_MONOMER or MetaCyc_GH9O_1284_MONOMER

624. MNXR22864_i
   H2O + formyl-isoglutamine <=> formate + L-isoglutamine  (intracellular)

625. MNXR62898_i, EC 4.1.99.-
   H2O + octadecanal <=> H(+) + heptadecane + formate  (intracellular)

626. Octadecanal alkane-lyase (MNXR8543_i), EC 4.1.99.5
   H2O + heptadecane + formate + 2 NADP(+) <=> H(+) + octadecanal + dioxygen + 2 NADPH  (intracellular)

627. MNXR62451_i, EC 1.2.1.80
   H(+) + NADPH + a stearoyl-[acp] <=> octadecanal + NADP(+) + holo-[acyl-carrier protein]  (intracellular)

628. MNXR62885_i, EC 6.2.1.20
   diphosphate(3-) + AMP + a palmitoyl-[acp] <=> palmitate + ATP + holo-[acyl-carrier protein]  (intracellular)

629. RXN3O-1803
   a palmitoyl-[acp] + a malonyl-[acp] <=> a 3-oxo-stearoyl-[acp] + CO(2) + holo-[acyl-carrier protein]  (intracellular)

630. MNXR62886_i, EC 6.2.1.20
   stearate + ATP + holo-[acyl-carrier protein] <=> diphosphate(3-) + AMP + a stearoyl-[acp]  (intracellular)

631. MNXR24126_i
   diphosphate(3-) + AMP + a tRNA 2-thiouridine34 + a [TusE sulfur carrier protein]-L-cysteine <=> a tRNA uridine34 + a [TusE sulfur carrier protein]-S-sulfanylcysteine + ATP  (intracellular)
   Genes: MetaCyc_GH9O_2277_MONOMER

632. MNXR54932_i, EC 6.2.1.20
   ATP + laurate + holo-[acyl-carrier protein] <=> diphosphate(3-) + AMP + a dodecanoyl-[acp]  (intracellular)
   Genes: MetaCyc_GH9O_3736_MONOMER

633. MNXR63196_i, EC 6.3.4.19
   2 H(+) + diphosphate(3-) + AMP + a [tRNAIle2]-2-lysidine34 <=> a [tRNAIle2]-cytidine34 + ATP + L-lysinium(1+)  (intracellular)
   Genes: MetaCyc_GH9O_300_MONOMER

634. MNXR62640_i, EC 2.5.1.3
   2 H(+) + 2-Methyl-4-amino-5-hydroxymethylpyrimidine diphosphate + 2-(2-carboxy-4-methylthiazol-5-yl)ethyl phosphate <=> diphosphate(3-) + CO(2) + thiamine(1+) monophosphate(2-)  (intracellular)
   Genes: MetaCyc_GH9O_5142_MONOMER

635. MNXR24053_i
   CO(2) + Cl(-) + protoanemonin <=> (2-chloro-5-oxo-2,5-dihydro-2-furyl)acetate  (intracellular)

636. MNXR13050_i
   H2O + (2-chloro-5-oxo-2,5-dihydro-2-furyl)acetate <=> 2 H(+) + Cl(-) + maleylacetate  (intracellular)

637. MNXR61974_i, EC 2.5.1.18
   H(+) + 2,4-dinitrophenyl-S-glutathione + Cl(-) <=> 1-chloro-2,4-dinitrobenzene + glutathione  (intracellular)
   Genes: MetaCyc_GH9O_3912_MONOMER or MetaCyc_GH9O_4566_MONOMER

638. MNXR62674_i, EC 1.8.4.9
   3 H(+) + selenous acid + AMP + glutathione disulfide(2-) <=> 2 H(+) + adenosine 5'-phosphoselenate + 2 glutathione  (intracellular)

639. MNXR23095_i
   glutathione + intracellular S0 <=> S-sulfanylglutathionate(1-)  (intracellular)

640. MNXR37333_i
   2 H(+) + 2 S-sulfanylglutathionate(1-) <=> bisorganyltrisulfane + hydrogen sulfide  (intracellular)

641. MNXR20655_i, EC 1.8.4.-
   2 glutathione + an oxidized glutaredoxin <=> glutathione disulfide(2-) + a reduced glutaredoxin  (intracellular)

642. MNXR24028_i, EC 1.20.4.1
   H2O + arsenite(1-) + an oxidized glutaredoxin <=> a reduced glutaredoxin + arsenate(2-)  (intracellular)
   Genes: MetaCyc_GH9O_5408_MONOMER

643. MNXR37677_i, EC 2.4.2.1
   purine ribonucleoside + arsenate(2-) <=> ribose-1-arsenate + purine nucleobase  (intracellular)
   Genes: MetaCyc_GH9O_532_MONOMER or MetaCyc_GH9O_5740_MONOMER

644. RXN-14029
   a purine 2'-deoxyribonucleoside: + phosphate <=> purine nucleobase + 2-deoxy-alpha-D-ribose 1-phosphate(2-)  (intracellular)
   Genes: MetaCyc_GH9O_532_MONOMER or MetaCyc_GH9O_5740_MONOMER

645. MNXR37237_i, EC 2.4.2.1
   purine ribonucleoside + phosphate <=> alpha-D-ribose 1-phosphate(2-) + purine nucleobase  (intracellular)
   Genes: MetaCyc_GH9O_532_MONOMER or MetaCyc_GH9O_5740_MONOMER

646. R03758 (MNXR731_i), EC 1.1.1.103
   2 H(+) + L-2-amino-3-oxobutanoate <=> ammonioacetone + CO(2)  (intracellular)

647. MNXR24112_i, EC 1.2.4.1
   H(+) + pyruvate + a [pyruvate dehydrogenase E2 protein] N6-lipoyl-L-lysine <=> CO(2) + a [pyruvate dehydrogenase E2 protein] N6-S-acetyldihydrolipoyl-L-lysine  (intracellular)
   Genes: MetaCyc_GH9O_188_MONOMER or MetaCyc_GH9O_2586_MONOMER

648. MNXR62612_i
   Thiamine diphosphate + a [pyruvate dehydrogenase E2 protein] N6-S-acetyldihydrolipoyl-L-lysine <=> a [pyruvate dehydrogenase E2 protein] N6-lipoyl-L-lysine + 2-Hydroxyethyl-ThPP  (intracellular)
   Genes: MetaCyc_GH9O_188_MONOMER or MetaCyc_GH9O_2586_MONOMER

649. 2-Acetolactate pyruvate-lyase (carboxylating) (MNXR56370_i), EC 2.2.1.6
   pyruvate + 2-Hydroxyethyl-ThPP <=> H(+) + 2-acetyllactate + Thiamine diphosphate  (intracellular)
   Genes: SSPA0114 or SSPA0115 or SSPA3403 or SSPA3404 or SSPA3485 or SSPA3486

650. MNXR57101_i, EC 2.7.6.2
   H(+) + AMP + Thiamine diphosphate <=> ATP + thiamine(1+)  (intracellular)

651. MNXR5103_i, EC 2.7.1.89
   H(+) + thiamine(1+) monophosphate(2-) + ADP <=> ATP + thiamine(1+)  (intracellular)
   Genes: MetaCyc_GH9O_2311_MONOMER

652. MNXR5047_i, EC 3.1.3.2
   H2O + thiamine(1+) monophosphate(2-) <=> thiamine(1+) + phosphate  (intracellular)
   Genes: MetaCyc_GH9O_5223_MONOMER

653. MNXR9219_i, EC 2.1.1.196
   2 H(+) + S-adenosyl-L-methionine + cobalt-precorrin-7 <=> CO(2) + S-adenosyl-L-homocysteine + cobalt-precorrin-8x  (intracellular)
   Genes: MetaCyc_GH9O_1072_MONOMER

654. MNXR37818_i
   cobalt-precorrin-8x <=> cobyrinate  (intracellular)
   Genes: MetaCyc_GH9O_1070_MONOMER

655. MNXR17541_i, EC 2.1.1.-
   H(+) + S-adenosyl-L-homocysteine + cobalt-precorrin-7 <=> S-adenosyl-L-methionine + cobalt-precorrin-6B  (intracellular)
   Genes: MetaCyc_GH9O_1072_MONOMER

656. MNXR1262_i
   H(+) + cobalt-precorrin-6A + NADPH <=> cobalt-precorrin-6B + NADP(+)  (intracellular)
   Genes: MetaCyc_GH9O_1077_MONOMER

657. 5,6,7,8-tetrahydropteridine:NADP+ oxidoreductase (MNXR7654_i), EC 1.5.1.34
   H(+) + 6,7-dihydropteridine + NADPH <=> 5,6,7,8-tetrahydropteridine + NADP(+)  (intracellular)
   Genes: MetaCyc_GH9O_2979_MONOMER

658. MNXR22677_i
   H(+) + N-acetyl-L-2-aminoadipate 6-phosphate + NADPH <=> N-acetyl-L-2-aminoadipate semialdehyde + NADP(+) + phosphate  (intracellular)
   Genes: MetaCyc_GH9O_5096_MONOMER

659. MNXR37817_i, EC 2.1.1.133
   S-adenosyl-L-homocysteine + cobalt-precorrin-5A <=> S-adenosyl-L-methionine + cobalt-precorrin-4  (intracellular)
   Genes: MetaCyc_GH9O_1074_MONOMER

660. MNXR37816_i, EC 2.1.1.131
   H(+) + S-adenosyl-L-methionine + cobalt-precorrin-3 <=> S-adenosyl-L-homocysteine + cobalt-precorrin-4  (intracellular)
   Genes: MetaCyc_GH9O_1076_MONOMER

661. MNXR37815_i, EC 2.1.1.151
   H(+) + S-adenosyl-L-homocysteine + cobalt-precorrin-3 <=> S-adenosyl-L-methionine + cobalt-precorrin-2  (intracellular)
   Genes: MetaCyc_GH9O_1079_MONOMER

662. MNXR36765_i, EC 2.1.1.131
   2 H(+) + precorrin-4(8-) + S-adenosyl-L-homocysteine <=> S-adenosyl-L-methionine + precorrin-3B  (intracellular)
   Genes: MetaCyc_GH9O_1076_MONOMER

663. MNXR9218_i, EC 2.1.1.195
   2 H(+) + S-adenosyl-L-homocysteine + cobalt-precorrin-6A <=> S-adenosyl-L-methionine + cobalt-precorrin-5B  (intracellular)
   Genes: MetaCyc_GH9O_1071_MONOMER

664. MNXR9226_i, EC 3.7.1.12
   H2O + cobalt-precorrin-5A <=> H(+) + cobalt-precorrin-5B + acetaldehyde  (intracellular)
   Genes: MetaCyc_GH9O_1075_MONOMER

665. fluoroacetaldehyde:L-threonine aldehydetransferase (MNXR8202_i), EC 2.2.1.8
   4-fluoro-L-threonine zwitterion + acetaldehyde <=> L-threonine zwitterion + fluoroacetaldehyde  (intracellular)

666. MNXR63891_i, EC 4.1.2.5
   2-amino-3-hydroxybutanoic acid <=> glycine + acetaldehyde  (intracellular)
   Genes: MetaCyc_GH9O_373_MONOMER

667. MNXR22261_i, EC 1.4.3.19
   H(+) + 2-iminoacetate + hydrogen peroxide <=> glycine + dioxygen  (intracellular)

668. MNXR3652_i, EC 1.5.3.2
   H2O + N(alpha)-methyl-L-tryptophan zwitterion + dioxygen <=> hydrogen peroxide + formaldehyde + L-tryptophan zwitterion  (intracellular)
   Genes: MetaCyc_GH9O_2367_MONOMER

669. methanol:hydrogen-peroxide oxidoreductase (MNXR4427_i), EC 1.11.1.21, 1.11.1.6, 1.11.1.7
   2 H2O + formaldehyde <=> methanol + hydrogen peroxide  (intracellular)
   Genes: SSPA1417 or SSPA3678

670. MNXR37225_i, EC 3.1.1.11
   H2O + a pectin <=> methanol + a pectate  (intracellular)
   Genes: MetaCyc_GH9O_2730_MONOMER

671. MNXR22497_i, EC 3.1.1.11
   methanol + a homogalacturonan <=> methylesterified 1,4-α-D-galacturonosyl + H2O  (intracellular)
   Genes: MetaCyc_GH9O_2730_MONOMER

672. R09093 (MNXR18591_i)
   (6R)-5,10-methylenetetrahydrofolate + H2O <=> formaldehyde + (6S)-5,6,7,8-tetrahydrofolate  (intracellular)

673. L-phenylalanine,tetrahydrobiopterin:oxygen oxidoreductase(4-hydroxylating) (MNXR4244_i), EC 1.14.16.1
   5,6,7,8-tetrahydrobiopterin + dioxygen + L-phenylalanine <=> 4a-hydroxytetrahydrobiopterin + L-tyrosine zwitterion  (intracellular)

674. MNXR57578_i, EC 4.1.99.19
   2 H(+) + 2-iminoacetate + 5'-deoxyadenosine + L-methionine zwitterion + 4-methylphenol + an oxidized electron acceptor <=> S-adenosyl-L-methionine + AH2 + L-tyrosine zwitterion  (intracellular)
   Genes: MetaCyc_GH9O_5138_MONOMER

675. MNXR24277_i
   S-adenosyl-L-homocysteine + a methylated ribosomal protein L11 <=> S-adenosyl-L-methionine + a non-methylated ribosomal protein L11  (intracellular)
   Genes: MetaCyc_GH9O_4204_MONOMER

676. MNXR64212_i, EC 2.1.1.35
   H(+) + S-adenosyl-L-homocysteine + a tRNA containing 5-methyluridine54 <=> S-adenosyl-L-methionine + a tRNA uridine54  (intracellular)
   Genes: MetaCyc_GH9O_5104_MONOMER

677. MNXR57399_i, EC 2.1.1.189
   H(+) + 5-methyluracil747 in 23S rRNA + S-adenosyl-L-homocysteine <=> uracil747 in 23S rRNA + S-adenosyl-L-methionine  (intracellular)
   Genes: MetaCyc_GH9O_3669_MONOMER

678. MNXR49698_i, EC 2.1.1.-
   S-adenosyl-L-homocysteine + a methylated methyl acceptor <=> S-adenosyl-L-methionine + a demethylated methyl acceptor  (intracellular)

679. S-Adenosyl-L-methionine:unsaturated-phospholipid methyltransferase (cyclizing) (MNXR19362_i), EC 2.1.1.79
   H(+) + S-adenosyl-L-homocysteine + a phospholipid cyclopropane fatty acid <=> a phospholipid olefinic fatty acid + S-adenosyl-L-methionine  (intracellular)
   Genes: MetaCyc_GH9O_1894_MONOMER

680. MNXR19361_i, EC 2.1.1.77
   H(+) + S-adenosyl-L-homocysteine + a protein L-β-isoaspartate α-methyl ester <=> S-adenosyl-L-methionine + a [protein]-L-β-isoaspartate  (intracellular)
   Genes: MetaCyc_GH9O_3631_MONOMER

681. MNXR22215_i
   2 Fe(2+) + 2 dioxygen <=> 2 Fe(3+) + 2 superoxide  (intracellular)

682. MNXR62621_i
   H(+) + Fe(2+) + hydrogen peroxide <=> Fe(3+) + H2O + hydroxyl  (intracellular)

683. MNXR62372_i
   H(+) + 8-oxo-dGTP <=> dGTP(3-) + hydroxyl  (intracellular)

684. MNXR62371_i
   H(+) + 8-oxo-GTP <=> GTP + hydroxyl  (intracellular)

685. superoxide:superoxide oxidoreductase (MNXR4893_i), EC 1.15.1.1
   2 H(+) + 2 superoxide <=> hydrogen peroxide + dioxygen  (intracellular)
   Genes: MetaCyc_GH9O_1878_MONOMER or MetaCyc_GH9O_1888_MONOMER

686. R09996 (MNXR21517_i)
   dioxygen + dinitrogen <=> 2 nitric oxide  (intracellular)

687. MNXR20832_i, EC 1.14.13.1
   2 H(+) + NADH(2-) + 5-methylsalicylate + dioxygen <=> CO(2) + H2O + NAD(+) + 4-methylcatechol  (intracellular)
   Genes: MetaCyc_GH9O_839_MONOMER

688. MNXR63219_i
   H(+) + a 2(R)-hydroperoxy fatty acid <=> CO(2) + H2O + fatty aldehyde  (intracellular)

689. MNXR62608_i, EC 4.1.1.32
   CO(2) + phosphoenolpyruvate + IDP <=> ITP(3-) + oxaloacetate  (intracellular)
   Genes: MetaCyc_GH9O_4345_MONOMER or MetaCyc_GH9O_5094_MONOMER

690. MNXR20176_i, EC 6.3.4.15
   a biotinylated [BCCP monomer] + diphosphate(3-) + AMP <=> a [biotin-carboxyl-carrier protein monomer] + ATP + biotin  (intracellular)
   Genes: MetaCyc_GH9O_5115_MONOMER

691. MNXR63936_i, EC 1.-.-.-
   thioredoxin + biotinate sulfoxide <=> thioredoxin disulfide + H2O + biotin  (intracellular)
   Genes: MetaCyc_GH9O_4517_MONOMER

692. Biotin:apo-[propionyl-CoA:carbon-dioxide ligase (ADP-forming)] (MNXR20056_i), EC 6.3.4.10
   diphosphate(3-) + AMP + [propionyl-CoA:carbon-dioxide ligase (ADP-forming)] <=> apo-[propionyl-CoA:carbon-dioxide ligase (ADP-forming)] + ATP + biotin  (intracellular)
   Genes: MetaCyc_GH9O_5115_MONOMER

693. Biotin:apo[methylmalonyl-CoA:pyruvate carboxyltransferase] ligase (AMP-forming) (MNXR56456_i), EC 6.3.4.11, 6.3.4.9
   ATP + biotin + a calmodulin L-lysine <=> diphosphate(3-) + AMP + [3-methylcrotonoyl-CoA:carbon-dioxide ligase(ADP-forming)]  (intracellular)
   Genes: MetaCyc_GH9O_5115_MONOMER

694. MNXR20058_i, EC 6.3.4.9
   diphosphate(3-) + AMP + [methylmalonyl-CoA:pyruvate carboxytransferase] <=> a apo-[methylmalonyl-CoA:pyruvate carboxytransferase] + ATP + biotin  (intracellular)
   Genes: MetaCyc_GH9O_5115_MONOMER

695. Acid:CoA ligase (AMP-forming) (MNXR26520_i), EC 6.2.1.2
   diphosphate(3-) + AMP + acyl-CoA <=> CoA + ATP + fatty acid anion  (intracellular)
   Genes: MetaCyc_GH9O_1981_MONOMER

696. Acyl phosphate phosphohydrolase (MNXR6741_i), EC 3.6.1.7
   H(+) + fatty acid anion + phosphate <=> acyl monophosphate + H2O  (intracellular)
   Genes: MetaCyc_GH9O_2470_MONOMER

697. Acyl-CoA hydrolase (MNXR10704_i), EC 3.1.2.18, 3.1.2.19, 3.1.2.20
   H2O + acyl-CoA <=> H(+) + CoA + fatty acid anion  (intracellular)
   Genes: MetaCyc_GH9O_3103_MONOMER

698. MNXR63924_i, EC 2.4.1.-
   2 H(+) + diphosphate(3-) + AMP + glutamyl-queuosine at position 34 of a tRNAAsp <=> ATP + L-glutamate + queuosine at position 34 of a tRNAAsp  (intracellular)
   Genes: MetaCyc_GH9O_235_MONOMER

699. MNXR62071_i, EC 2.7.7.19
   ATP + messenger RNA <=> diphosphate(3-) + messenger RNA  (intracellular)
   Genes: MetaCyc_GH9O_234_MONOMER

700. 2,3-dihydroxybenzoate:L-serine ligase (MNXR20335_i), EC 6.3.2.14
   3 H(+) + 6 diphosphate(3-) + 6 AMP + enterobactin <=> 6 ATP + 3 2,3-dihydroxybenzoate + 3 L-serine  (intracellular)
   Genes: MetaCyc_GH9O_2960_MONOMER or MetaCyc_GH9O_2968_MONOMER

701. MNXR21418_i, EC 2.7.7.80
   a carboxy-adenylated small subunit of molybdopterin synthase + diphosphate(3-) <=> a small subunit of molybdopterin synthase + ATP  (intracellular)

702. MNXR63502_i, EC 2.7.7.75
   H(+) + ATP + molybdopterin(3-) <=> diphosphate(3-) + adenylyl-molybdopterin  (intracellular)
   Genes: MetaCyc_GH9O_8_MONOMER

703. adenylyl-molybdopterin:molybdate molybdate transferase (AMP-forming) (MNXR61222_i), EC 2.10.1.1
   H(+) + molybdic acid + adenylyl-molybdopterin <=> 3 H(+) + AMP + H2O + MoO2-molybdopterin cofactor  (intracellular)
   Genes: MetaCyc_GH9O_2648_MONOMER

704. MNXR64146_i, EC 6.2.1.-
   diphosphate(3-) + AMP + a (R)-2-hydroxy straight chain 2,3,4-saturated fatty acyl CoA <=> CoA + ATP + a (R)-2-hydroxy straight chain 2,3,4-saturated fatty acid  (intracellular)

705. MNXR61616_i, EC 2.7.7.61
   2 H(+) + a citrate lyase apo-[acyl-carrier protein] + 2'-(5''-triphosphoribosyl)-3'-dephospho-CoA <=> diphosphate(3-) + a citrate lyase holo-[acyl-carrier protein]  (intracellular)
   Genes: MetaCyc_GH9O_2933_MONOMER

706. MNXR63945_i, EC 3.1.7.2
   H(+) + diphosphate(3-) + GTP <=> H(+) + guanosine 3'-diphosphate 5'-triphosphate + H2O  (intracellular)
   Genes: MetaCyc_GH9O_4632_MONOMER

707. MNXR37323_i, EC 6.2.1.-
   diphosphate(3-) + AMP + OPC8-CoA <=> CoA + ATP + 3-oxo-2-(cis-2'-pentenyl)-cyclopentane-1-octanoate  (intracellular)

708. MNXR61474_i, EC 1.8.4.12
   thioredoxin + a protein-L-methionine-(R)-S-oxide <=> thioredoxin disulfide + H2O + L-methionine zwitterion  (intracellular)
   Genes: MetaCyc_GH9O_2051_MONOMER

709. Formyl-L-methionyl peptide amidohydrolase (MNXR7342_i), EC 3.5.1.88
   H2O + formyl-L-methionyl peptide <=> H(+) + formate + methionyl peptide  (intracellular)
   Genes: MetaCyc_GH9O_4238_MONOMER

710. 2,3-diaminopropanoate ammonia-lyase (adding water; pyruvate-forming) (MNXR1428_i), EC 4.3.1.15
   H(+) + 3-amino-L-alanine + H2O <=> 2 NH4(+) + pyruvate  (intracellular)
   Genes: MetaCyc_GH9O_2503_MONOMER

711. MNXR61446_i, EC 1.1.2.5
   2 H(+) + 2 a reduced cytochrome c-553 + pyruvate <=> 2 an oxidized cytochrome c-553 + (R)-lactate  (intracellular)
   Genes: MetaCyc_GH9O_850_MONOMER or MetaCyc_GH9O_1622_MONOMER

712. MNXR61613_i, EC 2.7.3.9
   pyruvate + 3'-phospho-L-histidine <=> a [protein]-L-histidine + phosphoenolpyruvate  (intracellular)
   Genes: MetaCyc_GH9O_520_MONOMER

713. 3-mercaptopyruvate:cyanide sulfurtransferase (MNXR3449_i), EC 2.8.1.2
   H(+) + pyruvate + isothiocyanic acid <=> H(+) + 3-mercaptopyruvate + hydrogen cyanide  (intracellular)
   Genes: MetaCyc_GH9O_403_MONOMER

714. MNXR22557_i
   pyruvate + hydroxylamine <=> H2O + pyruvate oxime  (intracellular)

715. MNXR61854_i, EC 4.1.3.3
   pyruvate + N-acetyl-alpha-D-mannosamine <=> N-acetylneuraminate  (intracellular)
   Genes: MetaCyc_GH9O_4153_MONOMER

716. MNXR63875_i, EC 6.4.1.2
   a biotinylated [BCCP dimer] + malonyl-CoA <=> a carboxylated-biotinylated [BCCP dimer] + acetyl-CoA(4-)  (intracellular)

717. MNXR22346_i, EC 3.1.2.-
   H2O + 3-[(3aS,4S,5R,7aS)-5-hydroxy-7a-methyl-1-oxo-octahydro-1H-inden-4-yl]-3-oxopropanoyl-CoA <=> H(+) + 3-[(3aS,4S,5R,7aS)-5-hydroxy-7a-methyl-1-oxo-octahydro-1H-indene-4-carboxylate + acetyl-CoA(4-)  (intracellular)

718. MNXR20332_i, EC 5.3.3.8
   a cis-3-enoyl-CoA <=> a trans-2-enoyl-CoA  (intracellular)
   Genes: MetaCyc_GH9O_4929_MONOMER

719. MNXR61807_i, EC 3.4.24.-, 3.4.24.55, 3.4.24.76, 3.4.24.77
   H2O + protein polypeptide chain <=> a peptide  (intracellular)
   Genes: MetaCyc_GH9O_568_MONOMER or MetaCyc_GH9O_887_MONOMER or MetaCyc_GH9O_1288_MONOMER or MetaCyc_GH9O_1526_MONOMER or MetaCyc_GH9O_2045_MONOMER or MetaCyc_GH9O_4075_MONOMER or MetaCyc_GH9O_4186_MONOMER

720. ATP:protein phosphotransferase (MNXR59119_i), EC 2.7.1.13, 2.7.11.1, 2.7.11.10, 2.7.11.11, 2.7.11.12, 2.7.11.13, 2.7.11.17, 2.7.11.21, 2.7.11.22, 2.7.11.24, 2.7.11.25, 2.7.11.30, 2.7.11.8, 2.7.11.9, 2.7.12.1, 2.7.12.2
   ATP + protein polypeptide chain <=> a phosphoprotein + ADP  (intracellular)
   Genes: MetaCyc_GH9O_4945_MONOMER

721. Phosphoprotein phosphohydrolase (MNXR59120_i), EC 3.1.3.16
   H2O + a phosphoprotein <=> protein polypeptide chain + phosphate  (intracellular)
   Genes: MetaCyc_GH9O_3607_MONOMER

722. L-Leucyl-tRNA:protein leucyltransferase (MNXR59540_i), EC 2.3.2.6
   Leu-tRNA(Leu) + protein polypeptide chain <=> L-leucyl-protein + polynucleotide  (intracellular)
   Genes: MetaCyc_GH9O_2564_MONOMER

723. MNXR61873_i, EC 3.1.1.29
   H2O + N-substituted aminoacyl-tRNA <=> an N-substituted amino acid + polynucleotide  (intracellular)
   Genes: MetaCyc_GH9O_1441_MONOMER

724. MNXR63853_i
   polynucleotide <=> tRNA containing 5,6-dihydrouridine  (intracellular)
   Genes: MetaCyc_GH9O_840_MONOMER or MetaCyc_GH9O_4208_MONOMER or MetaCyc_GH9O_5215_MONOMER

725. MNXR63856_i
   sn-glycerol 1-phosphate(2-) + a diacylglycerol prolipoprotein <=> a prolipoprotein + sn-glycerol 3-phosphate(2-)  (intracellular)
   Genes: MetaCyc_GH9O_3724_MONOMER

726. MNXR63889_i
   H(+) + ADP + 3-(3-sn-phosphatidyl)-sn-glycerol 1-phosphate <=> ATP + sn-glycerol 3-phosphate(2-)  (intracellular)
   Genes: MetaCyc_GH9O_881_MONOMER

727. UDP-N-acetylmuramoyl-L-alanyl-D-glutamyl-6-carboxy-L-lysyl-D-alanyl-D-alanine carboxypeptidase (MNXR60968_i), EC 3.4.17.8
   D-alanine zwitterion + UDP-N-acetylmuramoyl-L-alanyl-D-glutamyl-meso-2,6-diaminoheptanedioate-D-alanine(4-) <=> UDP-N-acetylmuramoyl-L-alanyl-D-glutamyl-6-carboxy-L-lysyl-D-alanyl-D-alanine + H2O  (intracellular)
   Genes: MetaCyc_GH9O_1039_MONOMER or MetaCyc_GH9O_4106_MONOMER

728. MNXR62278_i, EC 3.4.16.4
   H(+) + a peptidoglycan with D,D cross-link (S. aureus) + 4 D-alanine zwitterion + Undecaprenyl diphosphate <=> 2 a peptidoglycan dimer (S. aureus) + 3 H2O  (intracellular)
   Genes: MetaCyc_GH9O_1039_MONOMER or MetaCyc_GH9O_4106_MONOMER

729. MNXR62348_i, EC 3.4.16.4
   a peptidoglycan dimer (meso-diaminopimelate containing) + 2 H2O <=> a peptidoglycan with D,D cross-links (meso-diaminopimelate containing) + 2 D-alanine zwitterion + Undecaprenyl diphosphate  (intracellular)
   Genes: MetaCyc_GH9O_1039_MONOMER or MetaCyc_GH9O_4106_MONOMER

730. MNXR62358_i, EC 3.4.16.4
   H(+) + a peptidoglycan with D,D cross-link (E. faecium) + 4 D-alanine zwitterion + Undecaprenyl diphosphate <=> 2 a peptidoglycan dimer (E. faeciums) + 3 H2O  (intracellular)
   Genes: MetaCyc_GH9O_1039_MONOMER or MetaCyc_GH9O_4106_MONOMER

731. MNXR19851_i, EC 3.4.16.4
   D-alanine zwitterion + a N-acetylglucosamine--N-acetylmuramyl-(tetrapeptide) pyrophosphoryl-undecaprenol <=> a lipid II + H2O  (intracellular)
   Genes: MetaCyc_GH9O_1039_MONOMER or MetaCyc_GH9O_4106_MONOMER